Pathway: Ribosome biogenesis in eukaryotes - Enterobacter hormaechei subsp. hoffmannii ECR091
KEGG pathway eclc03008
Organism: Enterobacter hormaechei subsp. hoffmannii ECR091 (Prokaryotes > Bacteria > Enterobacteria > Enterobacter)
Projected from a reference pathway through KEGG orthologs, so not all of it need apply to this organism.
Class: Genetic Information Processing > Translation

[Genes]
- rnc (ECR091_16025): ribonuclease III [K03685; EC 3.1.26.3]
- ECR091_02205: oligoribonuclease [K13288; EC 3.1.-.-]
